Lactobacillus nasuensis JCM 17158 (Tjmoutinho/Lactobacillus): Chloroalkane and chloroalkene degradation
Organism: Lacticaseibacillus nasuensis JCM 17158
3 reactions and 3 genes.
The model file names no subsystems; reactions are grouped by the subsystem or pathway that their identifiers have in BiGG, VMH, KEGG or MetaCyc, so a group may be only a fragment of its pathway.

1. trans-3-Chloro-2-propene-1-ol:NAD+ oxidoreductase (rxn14054_c), EC 1.1.1.1
   NAD + trans-3-Chloro-2-propene-1-ol <=> NADH + H+ + 3-Chloroallyl aldehyde  (cytosol)
   Genes: 1291734_._4_._peg_._317 or 1291734_._4_._peg_._420

2. cis-3-Chloro-2-propene-1-ol:NAD+ oxidoreductase (rxn14089_c), EC 1.1.1.1
   NAD + cis-3-Chloro-2-propene-1-ol <=> NADH + H+ + cis-3-Chloroallyl aldehyde  (cytosol)
   Genes: 1291734_._4_._peg_._317 or 1291734_._4_._peg_._420

3. dichloromethane chloride-lyase (adding H2O; chloride-hydrolysing; formaldehyde-forming) (rxn00428_c), EC 4.5.1.3
   H2O + Dichloromethane <=> Formaldehyde + 2 H+ + 2 Cl-  (cytosol)
   Genes: 1291734_._4_._peg_._1644